Transport, Outer Membrane in an organism or community that the file does not name
Subsystem of SRR9274852.asm1 (Gibbons-Lab/2021_microbiome_course_data), a genome-scale metabolic model of an organism or community that the file does not name. It holds 22 reactions.
The model file names no subsystems; reactions are grouped by the subsystem or pathway that their identifiers have in BiGG, VMH, KEGG or MetaCyc, so a group may be only a fragment of its pathway.

1. 2 5 diketo D gluconate transport via diffusion  extracellular to periplasm (25DKGLCNtex)
   2,5-diketo-D-gluconate [extracellular space] ⇌ 2,5-diketo-D-gluconate [periplasm]

2. Ketogluconate transport via diffusion  extracellular to periplasm (2DHGLCNtex)
   2-Dehydro-D-gluconate [extracellular space] ⇌ 2-Dehydro-D-gluconate [periplasm]

3. 3OXOADPt LPAREN ex RPAREN (3OXOADPt_ex)
   3-Oxoadipate [extracellular space] ⇌ 3-Oxoadipate [periplasm]

4. 4-Hydroxybenzoate transport (extracellular) (4HBZtex)
   4-Hydroxybenzoate [extracellular space] ⇌ 4-Hydroxybenzoate [periplasm]

5. Beta Alaninamide transport via diffusion  extracellular to periplasm (BLAMDtex)
   Beta Alaninamide [extracellular space] ⇌ Beta Alaninamide [periplasm]

6. Benzyl alcohol transport via diffusion (extraorganism to periplasm) (BZALCtex)
   Benzyl alcohol [periplasm] ⇌ Benzyl alcohol [extracellular space]

7. Conyferyl alcohol transport via diffusion  extracellular to periplasm (CONFRLtex)
   Coniferol [extracellular space] ⇌ Coniferol [periplasm]

8. Co transport via diffusion (extracellular to periplasm) (COt_1)
   Carbon monoxide [extracellular space] ⇌ Carbon monoxide [periplasm]
   Genes: none (spontaneous)

9. Creatine transport via diffusion  extracellular to periplasm (CREATtex)
   Creatine cytosol [extracellular space] ⇌ Creatine cytosol [periplasm]

10. Creatinine transport via diffusion  extracellular to periplasm (CRTNtex)
   Creatinine [extracellular space] ⇌ Creatinine [periplasm]

11. Ferric-dicitrate transport via ton system (extracellular) (FE3DCITtonex)
   Fe(III)dicitrate [extracellular space] + H+ [periplasm] → Fe(III)dicitrate [periplasm] + H+ [cytosol]

12. Fe-enterobactin transport via ton system (extracellular) (FEENTERtonex)
   Fe-enterobactin [extracellular space] + H+ [periplasm] → Fe-enterobactin [periplasm] + H+ [cytosol]

13. Ferulate transport via diffusion  extracellular to periplasm (FERtex)
   Ferulate [extracellular space] ⇌ Ferulate [periplasm]

14. Glutarate transport via diffusion  extracellular to periplasm (GLUTARtex)
   Glutarate [extracellular space] ⇌ Glutarate [periplasm]

15. Bicarbonate transport via diffusion (extracellular to periplasm) (HCO3tex)
   Bicarbonate [extracellular space] ⇌ Bicarbonate [periplasm]

16. Indole 3 acetate transport  exterior (IND3ACtex)
   Indole 3 acetate [periplasm] ⇌ Indole 3 acetate [extracellular space]

17. Maltohexaose transport via diffusion (extracellular to periplasm) irreversible (MALTHXtexi)
   Maltohexaose [extracellular space] → Maltohexaose [periplasm]

18. MaltoseMaltotriose transport via diffusion (extracellular to periplasm) irreversible (MALTtexi)
   Maltose [extracellular space] → Maltose [periplasm]

19. Phenylethanol transport difusion (PEALtex)
   Phenylethyl alcohol [extracellular space] ⇌ Phenylethyl alcohol [periplasm]

20. R 3 Hydroxy acid transport diffusion C142  extracellularperiplasm (RHA142tex)
   3 hydroxy 5Z 8Z tetradecedienic acid [periplasm] ⇌ 3 hydroxy 5Z 8Z tetradecedienic acid [extracellular space]

21. Salmochelin S4 Fe III transport via ton system extracellular (SALCHS4FEtonex)
   H+ [periplasm] + Salmochelin-S4-Fe-III [extracellular space] → H+ [cytosol] + Salmochelin-S4-Fe-III [periplasm]

22. Trinitrotoluene transport via diffusion  extracellular to periplasm  irreversible (TNTtex)
   2 4 6 Trinitrotoluene [extracellular space] → 2 4 6 Trinitrotoluene [periplasm]